One subsystem of AGORA2 Enterococcus faecalis B5035, a genome-scale metabolic model of Enterococcus faecalis B5035, version 2.01: 3 reactions.

1. Beta-2-1 fructan degradation, extracellular, EC 3.2.1.65
   2 H2O + Kestose (2 fru, 1 glc inulin-type fructo-oligosaccharide) → 2 D-Fructose + D-glucose  (extracellular space)

2. Beta-2-1 fructan degradation, extracellular, EC 3.2.1.65
   4 H2O + Kestopentaose (4 fru, 1 glc inulin-type fructo-oligosaccharide) → 4 D-Fructose + D-glucose  (extracellular space)

3. Beta-2-1 fructan degradation, extracellular, EC 3.2.1.65
   3 H2O + Kestotetraose (3 fru, 1 glc inulin-type fructo-oligosaccharide) → 3 D-Fructose + D-glucose  (extracellular space)

Subsystem: Plant polysaccharide degradation